Results_151015_negative_control_0.25_iMM904_NADcorrected_1127_FTHFLm_YPD (tlawrence3/Tasmanian-Devil): Glycine and Serine Metabolism
Organism: Saccharomyces cerevisiae S288C
8 reactions and 13 genes.
The model file names no subsystems; reactions are grouped by the subsystem or pathway that their identifiers have in BiGG, VMH, KEGG or MetaCyc, so a group may be only a fragment of its pathway.

reaction | equation | compartment | EC | gene rule | PMID
Alanine glyoxylate aminotransferase  irreversible | L_Alanine + Glyoxylate => Glycine + Pyruvate | cytosol | 2.6.1.44 | AGX1 | -
Glycine hydroxymethyltransferase, reversible | L_Serine + 5 6 7 8 Tetrahydrofolate <=> Glycine + H2O + 5 10 Methylenetetrahydrofolate | cytosol | 2.1.2.1 | SHM2 | -
Glycine cleavage system  mitochondrial | Glycine + NAD+ + 5 6 7 8 Tetrahydrofolate => CO2 + 5 10 Methylenetetrahydrofolate + Nicotinamide adenine dinucleotide reduced + Ammonium | mitochondrion | 1.4.4.2, 1.8.1.4, 2.1.2.10 | GCV1 and GCV2 and GCV3 and LPD1 | -
Homoserine dehydrogenase  NADH   irreversible | L Aspartate 4 semialdehyde + H + Nicotinamide adenine dinucleotide reduced => L_Homoserine + NAD+ | cytosol | 1.1.1.3 | HOM6 | -
Phosphoglycerate dehydrogenase | 3 Phospho D glycerate + NAD+ => 3_Phosphohydroxypyruvate + H + Nicotinamide adenine dinucleotide reduced | cytosol | 1.1.1.95 | SER3 or SER33 | -
Phosphoserine transaminase | 3_Phosphohydroxypyruvate + L_Glutamate => 2_Oxoglutarate + O Phospho L serine | cytosol | 2.6.1.52 | SER1 | -
Phosphoserine phosphatase (L-serine) | H2O + O Phospho L serine => Phosphate + L_Serine | cytosol | 3.1.3.3 | SER2 | -
L-serine deaminase | L_Serine => Ammonium + Pyruvate | cytosol | 4.3.1.15, 4.3.1.17, 4.3.1.19 | CHA1 or SDL1 | -

Genes: AGX1, SHM2, GCV1, GCV2, GCV3, LPD1, HOM6, SER3, SER33, SER1, SER2, CHA1, SDL1